One subsystem of AGORA2 Mycobacterium abscessus 3A 0119 R, a genome-scale metabolic model of Mycobacterium abscessus 3A 0119 R, version 2.01: 9 reactions and 23 genes.
Reactions are grouped by the subsystem they have in other AGORA2 strains.

reaction | equation | compartment | EC | gene rule | PMID
Adenosine phosphosulfate reductase (Menaquinol) | Menaquinol 8 + Phosphoadenosine phosphosulfate => 2 H+ + Menaquinone 8 + adenosine 3,5-bismonophosphate(4-) + Sulfite | cytoplasm | 1.8.4.8 | 1001721.3.1744_12.peg | -
AMP,sulfite:(FAD) oxidoreductase | AMP + FAD + 2 H+ + Sulfite <=> 5-adenylyl sulfate(2-) + FADH2 | cytoplasm | 1.8.99.2 | HJ97_RS14795 and HJ97_RS14775 | -
Sulfite reductase (ferredoxin) | 3 Oxidized ferredoxin + 3 H2O + Hydrogen sulfide <=> 3 Reduced ferredoxin + 2 H+ + Sulfite | cytoplasm | 1.8.7.1 | HJ97_RS17115 | -
sulfite reductase (NADPH2) | 5 H+ + 3 NADPH + Sulfite => 3 H2O + Hydrogen sulfide + 3 NADP+ | cytoplasm | 1.8.1.2 | 1001721.3.1745_16.peg or 1001721.3.2434_15.peg or 1001721.3.2480_15.peg or 1001721.3.2486_15.peg | -
Sulfate adenyltransferase | ATP + GTP + H2O + sulfate => 5-adenylyl sulfate(2-) + GDP + phosphate + Diphosphate | cytoplasm | 2.7.7.4 | (HJ97_RS17125 or HJ97_RS17775 or HJ97_RS04270) and (HJ97_RS04265 or HJ97_RS17130 or HJ97_RS17780) | -
Taurine dioxygenase | 2-Oxoglutarate + O2 + Taurine => Aminoacetaldehyde + CO2 + H+ + Sulfite + Succinate | cytoplasm | 1.14.11.17 | HJ97_RS00125 or HJ97_RS04130 | -
FMN-dependent monooxygenase taurine | Reduced FMN + O2 + Taurine => Aminoacetaldehyde + FMN + H2O + H+ + Sulfite | cytoplasm | - | HJ97_RS14900 | -
AMP,sulfite:thioredoxin-disulfide oxidoreductase(adenosine-5-phosphosulfate-forming) | H2O + Phosphoadenosine phosphosulfate + Reduced thioredoxin => AMP + 2 H+ + phosphate + Sulfite + Oxidized thioredoxin | cytoplasm | 1.8.4.10 | HJ97_RS17120 and HJ97_RS17120 | -
Thioredoxin reductase (EC 1.8.1.9) | H+ + NADPH + Oxidized thioredoxin <=> NADP+ + Reduced thioredoxin | cytoplasm | 1.8.1.9 | HJ97_RS09780 or HJ97_RS00610 or HJ97_RS00605 or HJ97_RS09775 or HJ97_RS00475 | -

Genes: HJ97_RS14795, HJ97_RS14775, 1001721.3.1744_12.peg, HJ97_RS17115, HJ97_RS17120, HJ97_RS17125, HJ97_RS17775, HJ97_RS04270, HJ97_RS04265, HJ97_RS17130, HJ97_RS17780, 1001721.3.1745_16.peg, 1001721.3.2434_15.peg, 1001721.3.2480_15.peg, 1001721.3.2486_15.peg, HJ97_RS00125, HJ97_RS04130, HJ97_RS14900, HJ97_RS09780, HJ97_RS00610, HJ97_RS00605, HJ97_RS09775, HJ97_RS00475

Subsystem: Sulfur metabolism